One subsystem of Generated by homology with MetaCyc database (JunGeng/Microbiota-D3), a genome-scale metabolic model of Dorea formicigenerans ATCC 27755: 3 reactions and 3 genes.

reaction | equation | compartment | EC | gene rule | PMID
allantoinase | (S)-(+)-allantoin + H2O => allantoate + H+ | system | 3.5.2.5 | allB | -
allantoate amidohydrolase | allantoate + 2 H+ + H2O => ammonium + CO2 + (S)-ureidoglycine | system | 3.5.3.9 | NQ560_RS10825 | -
(S)-ureidoglycine aminohydrolase | (S)-ureidoglycine + H2O => ammonium + (S)-ureidoglycolate | system | 3.5.3.26 | allE | -

Subsystem: allantoin degradation to ureidoglycolate II (ammonia producing)